Valine, leucine, and isoleucine metabolism in Streptococcus parauberis KCTC 11537
Subsystem of AGORA2 Streptococcus parauberis KCTC 11537, a genome-scale metabolic model of Streptococcus parauberis KCTC 11537, version 2.01. It holds 8 reactions and 7 genes.

1. pyruvatethiamin diphosphate acetaldehydetransferase, EC 2.2.1.6
   H+ + Pyruvate + Thiamine diphosphate → CO2 + Hydroxy ethyl Thiamin diphosphate  (cytosol)
   Genes: 936154.3.peg.1125

2. 3 hydroxyisobutyrate dehydrogenase, EC 1.1.1.31
   3-hydroxy-2-methylpropanoate + NAD+ → 2-methyl-3-oxopropanoate + H+ + NADH  (cytosol)
   Genes: g.3766.peg.51 or g.3766.peg.1019 or g.3766.peg.1383

3. Isoleucine Transaminase, EC 2.6.1.42
   2-Oxoglutarate + L-isoleucine ⇌ 3-methyl-2-oxopentanoate + L-glutamate  (cytosol)
   Genes: 936154.3.1019_18.peg

4. 2-oxoisovalerate dehydrogenase (acylating; 3-methyl-2-oxopentanoate), EC 1.2.1.25
   3-methyl-2-oxopentanoate + CoA + NAD+ → 2-methylbutanoyl-CoA(4-) + CO2 + NADH  (cytosol)

5. Leucine Transaminase, EC 2.6.1.42, 2.6.1.6, 2.6.1.67
   2-Oxoglutarate + L-leucine ⇌ 4-methyl-2-oxopentanoate + L-glutamate  (cytosol)
   Genes: 936154.3.1019_18.peg

6. 2-oxoisovalerate dehydrogenase (acylating; 4-methyl-2-oxopentaoate), EC 1.2.1.25
   4-methyl-2-oxopentanoate + CoA + NAD+ ⇌ CO2 + Isovaleryl-CoA + NADH  (cytosol)

7. Valine Transaminase, EC 2.6.1.42, 2.6.1.6
   2-Oxoglutarate + L-valine ⇌ 3-methyl-2-oxobutanoate + L-glutamate  (cytosol)
   Genes: 936154.3.1019_18.peg

8. 2-Methylacetyl-CoA thiolase, EC 2.3.1.16
   2-methylacetoacetyl-CoA(4-) + CoA → Acetyl-CoA + Propanoyl-CoA  (cytosol)
   Genes: g.3766.peg.1687 or g.3766.peg.1276

Genes: 936154.3.peg.1125, g.3766.peg.51, g.3766.peg.1019, g.3766.peg.1383, 936154.3.1019_18.peg, g.3766.peg.1687, g.3766.peg.1276